One subsystem of 370_genome (pavan-kumar-s/community_modelling), a genome-scale metabolic model of an organism or community that the file does not name: 6 reactions and 1 gene.

1. Dodecanoyl-[acyl-carrier-protein] hydrolase, EC 3.1.2.21
   H2O + Dodecanoyl-ACP → H+ + ACP + ddca  (cytosol)
   Genes: NODE_3_358949_357063

2. fatty-acyl-ACP hydrolase, EC 3.1.2.14
   H2O + Decanoyl-ACP → H+ + ACP + Decanoate  (cytosol)

3. fatty-acyl-ACP hydrolase, EC 3.1.2.14
   H2O + Myristoyl-ACP → H+ + ACP + Myristic acid  (cytosol)

4. fatty-acyl-ACP hydrolase, EC 3.1.2.14
   H2O + Octanoyl-ACP → H+ + ACP + octanoate  (cytosol)

5. fatty-acyl-ACP hydrolase, EC 3.1.2.14
   H2O + Octadecanoyl-ACP → H+ + ACP + ocdca  (cytosol)

6. RXN-9548, EC 3.1.2.14
   H2O + Stearoyl-[acyl-carrier protein] → H+ + ACP + ocdca  (cytosol)

Subsystem: palmitoleate biosynthesis II (plants and bacteria)